# Cardiolipin Biosynthesis CL(15:0/16:0/18:2(9Z,11Z)/i-19:0) (SMP0204731)

Organism: Homo sapiens
Category: Metabolite Pathway / Metabolic

## Description
Cardiolipin (CL) is an important component of the inner mitochondrial membrane where it constitutes about 20% of the total lipid composition. It is essential for the optimal function of numerous enzymes that are involved in mitochondrial energy metabolism (Wikipedia). Cardiolipin biosynthesis occurs mainly in the mitochondria, but there also exists an alternative synthesis route for CDP-diacylglycerol that takes place in the endoplasmic reticulum. This second route may supplement this pathway. All membrane-localized enzymes are coloured dark green in the image. First, dihydroxyacetone phosphate (or glycerone phosphate) from glycolysis is used by the cytosolic enzyme glycerol-3-phosphate dehydrogenase [NAD(+)] to synthesize sn-glycerol 3-phosphate. Second, the mitochondrial outer membrane enzyme glycerol-3-phosphate acyltransferase esterifies an acyl-group to the sn-1 position of sn-glycerol 3-phosphate to form 1-acyl-sn-glycerol 3-phosphate (lysophosphatidic acid or LPA). Third, the enzyme 1-acyl-sn-glycerol-3-phosphate acyltransferase converts LPA into phosphatidic acid (PA or 1,2-diacyl-sn-glycerol 3-phosphate) by esterifying an acyl-group to the sn-2 position of the glycerol backbone. PA is then transferred to the inner mitochondrial membrane to continue cardiolipin synthesis. Fourth, magnesium-dependent phosphatidate cytidylyltransferase catalyzes the conversion of PA into CDP-diacylglycerol. Fifth, CDP-diacylglycerol--glycerol-3-phosphate 3-phosphatidyltransferase synthesizes phosphatidylglycerophosphate (PGP). Sixth, phosphatidylglycerophosphatase and protein-tyrosine phosphatase dephosphorylates PGP to form phosphatidylglycerol (PG). Last, cardiolipin synthase catalyzes the synthesis of cardiolipin by transferring a phosphatidyl group from a second CDP-diacylglycerol to PG. It requires a divalent metal cation cofactor.

## Reactions among these elements
1. Dihydroxyacetone phosphate + NADH => Glycerol 3-phosphate + NAD; enzyme: Glycerol-3-phosphate dehydrogenase [NAD(+)], cytoplasmic (GPD1)
2. CDP-DG(15:0/16:0) + Glycerol 3-phosphate => PGP(15:0/16:0) + Cytidine monophosphate; enzyme: CDP-diacylglycerol--glycerol-3-phosphate 3-phosphatidyltransferase, mitochondrial
3. Pentadecanoyl-CoA + Glycerol 3-phosphate => Coenzyme A + LysoPA(15:0/0:0); enzyme: Glycerol-3-phosphate acyltransferase (GPAM), glycerol-3-phosphate acyltransferase

## Proteins
Glycerol-3-phosphate dehydrogenase [NAD(+)], cytoplasmic (GPD1, P21695); 1-Acyl-sn-glycerol-3-phosphate acyltransferase epsilon (AGPAT5, Q9NUQ2); Phosphatidate cytidylyltransferase 2 (CDS2, O95674); CDP-diacylglycerol--glycerol-3-phosphate 3-phosphatidyltransferase, mitochondrial (PGS1, Q32NB8); Phosphatidylglycerophosphatase and protein-tyrosine phosphatase 1 (PTPMT1, Q8WUK0); Cardiolipin synthase (CRLS1, Q9UJA2); Glycerol-3-phosphate acyltransferase

## Genes in the diagram
GPAM

## Metabolites
CDP-DG(15:0/16:0); CDP-DG(18:2(9Z,11Z)/i-19:0); Coenzyme A; Cytidine monophosphate; Cytidine triphosphate; Dihydroxyacetone phosphate; Glycerol 3-phosphate; Hydrogen Ion; LysoPA(15:0/0:0); NAD; NADH; PA(15:0/16:0); Pentadecanoyl-CoA; PG(16:0/16:0); PGP(15:0/16:0); Phosphate; Pyrophosphate; Water

## References
PMID 16678169, PMID 21173190, PMID 22409430, PMID 16460752, PMID 24549054, PMID 7772607, PMID 14702039, PMID 17974005